One subsystem of The Consensus Genome-Scale Metabolic Model of Yeast (hongzhonglu/digital_cell_course), a genome-scale metabolic model of Saccharomyces cerevisiae S288C: 6 reactions and 2 genes.

- CO2 + H2O <-> bicarbonate + H+ in the mitochondrion. bicarbonate formation, no gene assigned.
- CO2 + H2O <-> bicarbonate + H+ in the nucleus. bicarbonate formation, no gene assigned.
- CO2 + H2O <-> bicarbonate + H+ in the cytoplasm. bicarbonate formation, encoded by NCE103.
- CO2 + H2O <-> bicarbonate + H+ in the extracellular. bicarbonate formation, no gene assigned.
- NADH + 2 oxygen + 2 nitric oxide -> H+ + NAD + 2 nitrate in the cytoplasm. nitric oxide, NADH2:oxygen oxidoreductase (EC 1.14.12.17), encoded by YHB1. added after new annotation (PR #142) | MetaNetX ID curated (PR #220) | KEGG ID curated (PR #220)
- NADPH + 2 oxygen + 2 nitric oxide -> H+ + NADP(+) + 2 nitrate in the cytoplasm. nitric oxide, NADPH2:oxygen oxidoreductase (EC 1.14.12.17), encoded by YHB1. added after new annotation (PR #142)

Genes: NCE103, YHB1

Subsystem: Nitrogen metabolism